RNA polymerase - Brucella abortus bv. 1 9-941
KEGG pathway bmb03020
Organism: Brucella abortus bv. 1 9-941 (Prokaryotes > Bacteria > Alphaproteobacteria > Brucella)
Projected from a reference pathway through KEGG orthologs, so not all of it need apply to this organism.
Class: Genetic Information Processing > Transcription

[Genes]
rpoB (BruAb1_1248): RpoB, DNA-directed RNA polymerase [K03043; EC 2.7.7.6]
rpoC (BruAb1_1247): RpoC, DNA-directed RNA polymerase, beta subunit [K03046; EC 2.7.7.6]
rpoA (BruAb1_1214): RpoA, DNA-directed RNA polymerase, alpha subunit [K03040; EC 2.7.7.6]
rpoZ (BruAb1_0668): RpoZ, DNA-directed RNA polymerase, omega subunit [K03060; EC 2.7.7.6]
